One subsystem of P.put_malonate (SBGlab/introduccion_a_FLYCOP), a genome-scale metabolic model of Pseudomonas putida KT2440: 6 reactions and 4 genes.
The model file names no subsystems; reactions are grouped by the subsystem or pathway that their identifiers have in BiGG, VMH, KEGG or MetaCyc, so a group may be only a fragment of its pathway.

1. Peptide pqqA ligase  glutamate tyrosine ligase
   Peptide pqqA from Pseudomonas putida MWTKPAYTDLRIGFEVTMYFANR → 2 H+ + Peptide pqqA from pseudomonas cycled  (cytosol)
   Genes: PP_0380 and PP_0376

2. PqqF endopeptidase
   4 H2O + Peptide pqqA from pseudomonas cycled → 2 amino 4 5 2 amino 2 carboxylatoethyl 2 hydroxyphenylpentanedioate + Tripeptide derivated from pqq biosynthesis  (cytosol)
   Genes: PP_0381

3. Pyrroloquinolone quinone biosynthesis  3pqq
   2 amino 4 5 2 amino 2 carboxylatoethyl 2 hydroxyphenylpentanedioate ⇌ 2 amino 4 3 2 amino 2 carboxylatoethyl 6 oxocyclohexa 1 4 dien 1 ylpentanedioate  (cytosol)

4. Pyrroloquinoline quinone biosynthesis  2pqq
   2 amino 4 3 2 amino 2 carboxylatoethyl 6 oxocyclohexa 1 4 dien 1 ylpentanedioate ⇌ 6 2 amino 2 carboxylatoethyl 1 2 3 4 tetrahydroquinoline 2 4 dicarboxylate + H2O  (cytosol)

5. Pyrroloquinoline quinone biosynthesis  1pqq
   6 2 amino 2 carboxylatoethyl 1 2 3 4 tetrahydroquinoline 2 4 dicarboxylate + O2 ⇌ 6 2 amino 2 carboxylatoethyl 7 hydroxy 8 oxo 1 2 3 4 7 8 hexahydroquinoline 2 4 dicarboxylate  (cytosol)

6. Pyrroloquinoline quinone synthase
   6 2 amino 2 carboxylatoethyl 7 hydroxy 8 oxo 1 2 3 4 7 8 hexahydroquinoline 2 4 dicarboxylate + 3 O2 ⇌ 2 Hydrogen peroxide + 2 H2O + Reduced pyrroloquinoline-quinone  (cytosol)
   Genes: PP_0378

Genes: PP_0380, PP_0376, PP_0381, PP_0378

Subsystem: Cofactor and Prosthetic Group Biosynthesis,  Pyrroloquinoline quinone biosynthesis